Path2Models BMID000000140857: Ubiquinone and other terpenoid-quinone biosynthesis
Organism: Lactococcus lactis subsp. lactis (strain IL1403)
7 reactions and 7 genes.
The model assigns no subsystems; reactions are grouped by the KEGG pathway of their KEGG reaction, so a group may be only a fragment of its pathway. Arrows are two-way because the pipeline did not curate directions.

1. 4-(2-carboxyphenyl)-4-oxobutanoyl-CoA dehydratase (cyclizing) (MNXR32993_i), EC 4.1.3.36
   H2O + 1,4-dihydroxy-2-naphthoyl-CoA(4-) <-> H(+) + 4-(2'-carboxyphenyl)-4-oxobutyryl-CoA  (intracellular)
   Genes: L0171

2. O-Succinylbenzoate:CoA ligase (AMP-forming) (MNXR33936_i), EC 6.2.1.26
   diphosphate(3-) + AMP + 4-(2'-carboxyphenyl)-4-oxobutyryl-CoA <-> CoA + 2-succinatobenzoate + ATP  (intracellular)
   Genes: L0172

3. (1R,6R)-6-hydroxy-2-succinylcyclohexa-2,4-diene-1-carboxylate hydrolyase (2-succinylbenzoate-forming) (MNXR4945_i), EC 4.2.1.113
   2-succinatobenzoate + H2O <-> (1R,6R)-2-(3-carboxylatopropanoyl)-6-hydroxycyclohexa-2,4-diene-1-carboxylate  (intracellular)
   Genes: L131805

4. 2-succinyl-6-hydroxy-2,4-cyclohexadiene-1-carboxylate synthase (MNXR57288_i), EC 4.2.99.20
   (1R,6R)-2-(3-carboxylatopropanoyl)-6-hydroxycyclohexa-2,4-diene-1-carboxylate + pyruvate <-> 2-succinyl-5-enolpyruvyl-6-hydroxy-3-cyclohexene-1-carboxylate  (intracellular)
   Genes: L0170

5. 2-succinyl-5-enolpyruvyl-6-hydroxy-3-cyclohexene-1-carboxylate synthase (MNXR57284_i), EC 2.2.1.9
   H(+) + 2-oxoglutarate + isochorismate(2-) <-> CO(2) + 2-succinyl-5-enolpyruvyl-6-hydroxy-3-cyclohexene-1-carboxylate  (intracellular)
   Genes: L0169

6. chorismate hydroxymutase (MNXR3070_i), EC 5.4.4.2, 5.4.99.6
   chorismate(2-) <-> isochorismate(2-)  (intracellular)
   Genes: L0168

7. L-tyrosine:2-oxoglutarate aminotransferase (MNXR32524_i), EC 2.6.1.1, 2.6.1.5, 2.6.1.57, 2.6.1.9
   2-oxoglutarate + L-tyrosine zwitterion <-> 3-(4-hydroxyphenyl)pyruvate + L-glutamate  (intracellular)
   Genes: L0065

Genes: L0170, L0171, L0172, L131805, L0169, L0168, L0065